Path2Models BMID000000140523: Biosynthesis of unsaturated fatty acids
Organism: Corynebacterium diphtheriae (strain ATCC 27012 / C7 (beta))
8 reactions and 5 genes.
The model assigns no subsystems; reactions are grouped by the KEGG pathway of their KEGG reaction, so a group may be only a fragment of its pathway. Arrows are two-way because the pipeline did not curate directions.

1. R07762 (MNXR36453_i), EC 2.3.1.179, 2.3.1.199, 2.3.1.41
   CO(2) + 3-Oxostearoyl-[acp] + holo-[acyl-carrier protein] <-> carboxyacetyl-[acyl-carrier protein] + palmitoyl-[acyl-carrier protein]  (intracellular)
   Genes: CDC7B_1806
   KEGG R07762

2. R07763 (MNXR192_i), EC 1.1.1.100
   H(+) + 3-Oxostearoyl-[acp] + NADPH <-> 3-Hydroxyoctadecanoyl-[acp] + NADP(+)  (intracellular)
   Genes: CDC7B_1806
   KEGG R07763

3. R07764 (MNXR148_i), EC 4.2.1.134
   H2O + (2E)-Octadecenoyl-[acp] <-> 3-Hydroxyoctadecanoyl-[acp]  (intracellular)
   Genes: CDC7B_1806
   KEGG R07764

4. R07765 (MNXR1839_i), EC 1.3.1.93
   H(+) + NADH(2-) + (2E)-Octadecenoyl-[acp] <-> Octadecanoyl-[acyl-carrier protein] + NAD(+)  (intracellular)
   Genes: CDC7B_1806
   KEGG R07765

5. Stearoyl-CoA hydrolase (MNXR1990_i), EC 3.1.2.2, 3.1.2.20
   H2O + stearoyl-CoA(4-) <-> H(+) + CoA + stearate  (intracellular)
   Genes: CDC7B_1367
   KEGG R08174

6. Oleoyl-CoA hydrolase (MNXR1991_i), EC 3.1.2.-, 3.1.2.2, 3.1.2.20
   H2O + oleoyl-CoA(4-) <-> H(+) + CoA + oleate  (intracellular)
   Genes: CDC7B_1367
   KEGG R08176

7. Palmitoyl-CoA hydrolase (MNXR1988_i), EC 3.1.2.2, 3.1.2.22
   H2O + palmitoyl-CoA <-> H(+) + palmitate + CoA  (intracellular)
   Genes: CDC7B_1367 or CDC7B_0330 or CDC7B_0331 or CDC7B_1709
   KEGG R01274

8. R07760 (MNXR55317_i), EC 4.2.1.-, 4.2.1.134, 4.2.1.17, 4.2.1.74
   H2O + trans-2-octadecenoyl-CoA(4-) <-> 3-hydroxyoctadecanoyl-CoA(4-)  (intracellular)
   KEGG R07760